P2_D9 (Mvgnu/glyclact): Alternate Carbon and Nitrogen source, Dipeptide Metabolism
Organism: an organism or community that the file does not name
7 reactions and 1 gene.
The model file names no subsystems; reactions are grouped by the subsystem or pathway that their identifiers have in BiGG, VMH, KEGG or MetaCyc, so a group may be only a fragment of its pathway.

1. Beta Alaninamide amidohydrolase (BALAMDAH)
   Beta Alaninamide + H2O -> Beta-Alanine + Ammonium  (cytosol)
   Genes: EIOIGFPH_02634

2. Beta alanine L alanine dipeptidase (DALAALAD)
   Beta alanylL alanine + H2O -> D-Alanine + L-Alanine  (cytosol)
   Genes: EIOIGFPH_02634

3. Beta alanine beta alanine dipeptidase (DALADALAD)
   Beta alanyl beta alanine + H2O -> 2 D-Alanine  (cytosol)
   Genes: EIOIGFPH_02634

4. Beta alanine L glycine dipeptidase (DALAGLYD)
   Beta alanylL glycine + H2O -> D-Alanine + Glycine  (cytosol)
   Genes: EIOIGFPH_02634

5. Beta alanine L leucine dipeptidase (DALALEUD)
   Beta alanylL leucine + H2O -> D-Alanine + L-Leucine  (cytosol)
   Genes: EIOIGFPH_02634

6. Hydrolysis of Leucylleucine in the small intestine for cellular uptake (LEULEULAPc), EC 3.4.13
   H2O + Leucylleucine <-> 2 L-Leucine  (cytosol)
   MetaNetX MNXR101050

7. Hydrolysis of glycylycine for uptake (GLYGLYCNc)
   Glycylglycine + H2O -> 2 Glycine  (cytosol)
   MetaNetX MNXR100345